EMBL GEMs Microbacterium paraoxydans DSM 15019: Fatty Acid Degradation
Organism: Microbacterium paraoxydans DSM 15019
3 reactions and 4 genes.
The model file names no subsystems; reactions are grouped by the subsystem or pathway that their identifiers have in BiGG, VMH, KEGG or MetaCyc, so a group may be only a fragment of its pathway.

1. Acyl-CoA dehydrogenase (butanoyl-CoA) (ACOAD1), EC 1.3.99.2
   Crotonoyl-CoA + H+ + NADH -> Butanoyl-CoA + NAD+  (cytosol)
   Genes: WP_060922537.1 or WP_060922944.1 or WP_082750087.1

2. Acyl-CoA dehydrogenase (hexanoyl-CoA) (ACOAD2), EC 1.3.1.44
   H+ + Trans-Hex-2-enoyl-CoA + NADH -> Hexanoyl-CoA (n-C6:0CoA) + NAD+  (cytosol)
   Genes: WP_060922537.1

3. Fatty acid  CoA ligase  tetradecanoate (FACOAL140)
   ATP + CoA + Tetradecanoate (n-C14:0) -> AMP + Diphosphate + Tetradecanoyl-CoA (n-C14:0CoA)  (cytosol)
   Genes: AC5LWX_RS08205